A KEGG organism pathway
Organism: Pantoea sp. SOD02 (Prokaryotes > Bacteria > Enterobacteria > Pantoea)
Derived from the reference map by orthology, which does not show that the pathway is active here.
Only part of this genome's gene assignments is listed here.

Reactions
  trans-3-Chloro-2-propene-1-ol => trans-3-Chloroallyl aldehyde. trans-3-Chloro-2-propene-1-ol + NAD+ <=> trans-3-Chloroallyl aldehyde + NADH + H+ (R05233, EC 1.1.1.1). Catalysed by acetaldehyde dehydrogenase / alcohol dehydrogenase: adhE (NR302_10435); alcohol dehydrogenase, propanol-preferring: adhP (NR302_04990).
  cis-3-Chloro-2-propene-1-ol => cis-3-Chloroallyl aldehyde. cis-3-Chloro-2-propene-1-ol + NAD+ <=> cis-3-Chloroallyl aldehyde + NADH + H+ (R05234, EC 1.1.1.1). Catalysed by acetaldehyde dehydrogenase / alcohol dehydrogenase: adhE; alcohol dehydrogenase, propanol-preferring: adhP.

Name of this pathway: Chloroalkane and chloroalkene degradation - Pantoea sp. SOD02
KEGG pathway panz00625
Class: Metabolism > Xenobiotics biodegradation and metabolism
